myb71_corrected (jotech/gapseq): Terpenoid backbone biosynthesis
Organism: an organism or community that the file does not name
13 reactions and 9 genes.
The model file names no subsystems; reactions are grouped by the subsystem or pathway that their identifiers have in BiGG, VMH, KEGG or MetaCyc, so a group may be only a fragment of its pathway.

1. 2 Phospho 4 cytidine 5 diphospho 2 C methyl D erythritol CMP lyase cyclizing (rxn03910_c0), EC 4.6.1.12
   CMP + 2-C-methyl-D-erythritol2-4-cyclodiphosphate → 2-phospho-4--cytidine5-diphospho-2-C-methyl-D-erythritol  (cytosol_0)
   Genes: (fig|6666666.289771.peg.1532) or (fig|6666666.289771.peg.5105)

2. ATP:(R)-mevalonate 5-phosphotransferase (rxn01607_c0), EC 2.7.1.36
   ATP + Mevalonic acid → ADP + H+ + 5-phosphomevalonate  (cytosol_0)
   Genes: (fig|6666666.289771.peg.135) or (fig|6666666.289771.peg.241)

3. CTP: 2-C-Methyl-D-erythritol 4-phosphate cytidylyltransferase (rxn03907_c0), EC 2.7.7.60
   CTP + 2-C-methyl-D-erythritol4-phosphate ⇌ PPi + 4--cytidine5-diphospho-2-C-methyl-D-erythritol  (cytosol_0)
   Genes: fig|6666666.289771.peg.1532

4. ATP 4 Cytidine 5 diphospho 2 C methyl D erythritol 2 phosphotransferase (rxn03908_c0), EC 2.7.1.148
   ATP + 4--cytidine5-diphospho-2-C-methyl-D-erythritol → ADP + H+ + 2-phospho-4--cytidine5-diphospho-2-C-methyl-D-erythritol  (cytosol_0)
   Genes: fig|6666666.289771.peg.467

5. dimethyallyl diphosphate:NADP+ oxidoreductase (rxn04996_c0), EC 1.17.1.2
   NADPH + H+ + 1-Hydroxy-2-methyl-2-butenyl 4-diphosphate → H2O + NADP + DMAPP  (cytosol_0)
   Genes: fig|6666666.289771.peg.552

6. 1-hydroxy-2-methyl-2-(E)-butenyl 4-diphosphate reductase (dmpp) (rxn08352_c0), EC 1.17.1.2
   H2O + NAD + DMAPP → NADH + H+ + 1-Hydroxy-2-methyl-2-butenyl 4-diphosphate  (cytosol_0)
   Genes: fig|6666666.289771.peg.552

7. isopentenyl-diphosphate:NAD(P)+ oxidoreductase (rxn04113_c0), EC 1.17.1.2
   NADPH + H+ + 1-Hydroxy-2-methyl-2-butenyl 4-diphosphate → H2O + NADP + Isopentenyldiphosphate  (cytosol_0)
   Genes: fig|6666666.289771.peg.552

8. trans trans Farnesyl diphosphate isopentenyl diphosphate farnesyltranstransferase (rxn01486_c0), EC 2.5.1.29
   Isopentenyldiphosphate + Farnesyldiphosphate → PPi + H+ + Geranylgeranyl diphosphate  (cytosol_0)
   Genes: fig|6666666.289771.peg.1166

9. isopentenyl diphosphate NAD plus oxidoreductase (rxn08756_c0), EC 1.17.1.2
   H2O + NAD + Isopentenyldiphosphate → NADH + H+ + 1-Hydroxy-2-methyl-2-butenyl 4-diphosphate  (cytosol_0)
   Genes: fig|6666666.289771.peg.552

10. Dimethylallyl-diphosphate:isopentenyl-diphosphate (rxn01213_c0), EC 2.5.1.1
   Isopentenyldiphosphate + DMAPP ⇌ PPi + H+ + Geranyldiphosphate  (cytosol_0)
   Genes: unknown gene and (fig|6666666.289771.peg.2446) and unknown genes

11. Geranyl-diphosphate:isopentenyl-diphosphate geranyltrans-transferase (rxn01466_c0), EC 2.5.1.10
   Isopentenyldiphosphate + Geranyldiphosphate → PPi + H+ + Farnesyldiphosphate  (cytosol_0)
   Genes: unknown genes and (fig|6666666.289771.peg.2446)) or (fig|6666666.289771.peg.2446)

12. Undecaprenyl diphosphate synthase (rxn09345_c0), EC 2.5.1.31
   8 Isopentenyldiphosphate + Farnesyldiphosphate → 8 PPi + 8 H+ + Bactoprenyl diphosphate  (cytosol_0)
   Genes: fig|6666666.289771.peg.1568

13. Isopentenyl-diphosphate delta3-delta2-isomerase (rxn00830_c0), EC 5.3.3.2
   Isopentenyldiphosphate ⇌ DMAPP  (cytosol_0)
   Genes: unknown gene

Genes: fig|6666666.289771.peg.552, fig|6666666.289771.peg.1166, fig|6666666.289771.peg.1532, fig|6666666.289771.peg.5105, fig|6666666.289771.peg.467, fig|6666666.289771.peg.135, fig|6666666.289771.peg.241, fig|6666666.289771.peg.2446, fig|6666666.289771.peg.1568